One subsystem of EMBL GEMs Corynebacterium provencense SN15, a genome-scale metabolic model of Corynebacterium provencense SN15: 33 reactions and 16 genes.
The model file names no subsystems; reactions are grouped by the subsystem or pathway that their identifiers have in BiGG, VMH, KEGG or MetaCyc, so a group may be only a fragment of its pathway.

1. Cobalt (Co+2) ABC transporter (periplasm)
   ATP [cytosol] + Co2+ [cytosol] + H2O [cytosol] -> ADP [cytosol] + H+ [cytosol] + Phosphate [cytosol] + Co2+ [periplasm]
   Genes: WP_078057175.1

2. Cobalt (Co+2) transport out via proton antiport (periplasm)
   Co2+ [cytosol] + H+ [periplasm] -> H+ [cytosol] + Co2+ [periplasm]
   Genes: WP_066583057.1

3. Copper (Cu+2) ABC transporter (periplasm), EC 3.6.3.4
   ATP [cytosol] + Cu2+ [cytosol] + H2O [cytosol] -> ADP [cytosol] + H+ [cytosol] + Phosphate [cytosol] + Cu2+ [periplasm]
   Genes: WP_078057175.1

4. FMNH2-dependent monooxygenase, EC 1.14.14.5
   Reduced FMN + Isethionic acid + O2 -> FMN + Glycolaldehyde + H+ + H2O + Sulfite  (cytosol)
   Genes: WP_066586622.1 or WP_066587401.1

5. FMNH2-dependent monooxygenase (methanesulfonate), EC 1.14.14.5
   Reduced FMN + Methanesulfonate + O2 -> Formaldehyde + FMN + H+ + H2O + Sulfite  (cytosol)
   Genes: WP_066586622.1 or WP_066587401.1

6. FMNH2-dependent monooxygenase (ethanesulfonate)
   Ethanesulfonate + Reduced FMN + O2 -> Acetaldehyde + FMN + H+ + H2O + Sulfite  (cytosol)
   Genes: WP_066586622.1 or WP_066587401.1

7. FMNH2-dependent monooxygenase (butanesulfonate), EC 1.14.14.5
   Butanesulfonate + Reduced FMN + O2 -> Butanal + FMN + H+ + H2O + Sulfite  (cytosol)
   Genes: WP_066587401.1

8. FMNH2-dependent monooxygenase (sulfoacetate)
   Reduced FMN + O2 + Sulfoacetate -> FMN + Glyoxylate + H+ + H2O + Sulfite  (cytosol)
   Genes: WP_066587401.1

9. Iron (II) transport via ABC system (periplasm)
   ATP [cytosol] + H2O [cytosol] + Fe2+ [periplasm] -> ADP [cytosol] + Fe2+ [cytosol] + H+ [cytosol] + Phosphate [cytosol]
   Genes: WP_066583551.1 or WP_066584837.1

10. Iron (II) transport in via proton symport (periplasm)
   Fe2+ [periplasm] + H+ [periplasm] -> Fe2+ [cytosol] + H+ [cytosol]
   Genes: WP_078057496.1

11. Enterochelin transport (secretion periplasm)
   Enterochelin [periplasm] + H+ [periplasm] -> H+ [cytosol] + Enterochelin [extracellular space]

12. Ferroxidase, EC 1.16.3.1
   4 Fe2+ + 4 H+ + O2 -> 4 Fe3+ + 2 H2O  (periplasm)

13. Mercury (Hg+2) ABC transporter (periplasm)
   ATP [cytosol] + H2O [cytosol] + Hg2+ [cytosol] -> ADP [cytosol] + H+ [cytosol] + Phosphate [cytosol] + Hg2+ [periplasm]
   Genes: WP_078057175.1

14. Magnesium (Mg+2) ABC transporter (ubtake, periplasm), EC 3.6.3.2
   ATP [cytosol] + H2O [cytosol] + Magnesium [periplasm] -> ADP [cytosol] + H+ [cytosol] + Magnesium [cytosol] + Phosphate [cytosol]
   Genes: WP_078057538.1

15. Sodium proton antiporter (H:NA is 1.5) (periplasm)
   2 Sodium [cytosol] + 3 H+ [periplasm] -> 3 H+ [cytosol] + 2 Sodium [periplasm]

16. Ammonia reversible transport (periplasm)
   Ammonium [periplasm] <-> Ammonium [cytosol]
   Genes: none (spontaneous)

17. Nitrite transport in via proton symport, reversible (periplasm)
   H+ [periplasm] + Nitrite [periplasm] <-> H+ [cytosol] + Nitrite [cytosol]
   Genes: WP_066586006.1

18. O2 transport via diffusion (periplasm)
   O2 [periplasm] <-> O2 [cytosol]
   Genes: none (spontaneous)

19. Phosphate reversible transport via symport (periplasm)
   H+ [periplasm] + Phosphate [periplasm] <-> H+ [cytosol] + Phosphate [cytosol]

20. Salmochelin S4 Fe III transport via ABC system periplasm
   ATP [cytosol] + H2O [cytosol] + Salmochelin-S4-Fe-III [periplasm] -> ADP [cytosol] + H+ [cytosol] + Phosphate [cytosol] + Salmochelin-S4-Fe-III [cytosol]
   Genes: WP_066588104.1 and WP_066589396.1 and WP_066589400.1 and WP_078057250.1

21. Salmochelin S4 Fe III reduction Fe III unloading
   Reduced FMN + 2 Salmochelin-S4-Fe-III -> 2 Fe2+ + FMN + 2 H+ + 2 Salmochelin-S4  (cytosol)

22. Salmochelin S4 transport secretion periplasm
   H+ [periplasm] + Salmochelin-S4 [periplasm] -> H+ [cytosol] + Salmochelin-S4 [extracellular space]

23. Cadmium (Cd+2) ABC transporter (periplasm), EC 3.6.3.46
   ATP [cytosol] + Cadmium [cytosol] + H2O [cytosol] -> ADP [cytosol] + H+ [cytosol] + Phosphate [cytosol] + Cadmium [periplasm]
   Genes: WP_078057175.1

24. Cadmium (+2) transport in via permease (no H+)
   Cadmium [periplasm] -> Cadmium [cytosol]

25. Cadmium (Cd+2) transport out via proton antiport (periplasm)
   Cadmium [cytosol] + H+ [periplasm] -> H+ [cytosol] + Cadmium [periplasm]
   Genes: WP_066583057.1

26. Manganese (Mn+2) transport out via proton antiport (periplasm)
   Mn2+ [cytosol] + H+ [periplasm] -> H+ [cytosol] + Mn2+ [periplasm]
   Genes: WP_066583057.1

27. Manganese Mn2 transport via ABC system periplasm, EC 3.6.3.35
   ATP [cytosol] + H2O [cytosol] + Mn2+ [periplasm] -> ADP [cytosol] + H+ [cytosol] + Mn2+ [cytosol] + Phosphate [cytosol]
   Genes: WP_066586468.1 and WP_066586478.1 and WP_078057559.1

28. Nickle (Ni+2) ABC transporter (periplasm), EC 3.6.3.24
   ATP [cytosol] + H2O [cytosol] + Nickel [cytosol] -> ADP [cytosol] + H+ [cytosol] + Phosphate [cytosol] + Nickel [periplasm]
   Genes: WP_078057175.1

29. Nickel (+2) transport in via permease (no H+)
   Nickel [periplasm] -> Nickel [cytosol]

30. Nickle (Ni+2) transport out via proton antiport (periplasm)
   Nickel [cytosol] + H+ [periplasm] -> H+ [cytosol] + Nickel [periplasm]
   Genes: WP_066583057.1

31. Zinc (Zn+2) ABC transporter, efflux (periplasm), EC 3.6.3.5
   ATP [cytosol] + H2O [cytosol] + Zinc [cytosol] -> ADP [cytosol] + H+ [cytosol] + Phosphate [cytosol] + Zinc [periplasm]
   Genes: WP_078057175.1

32. Zinc (Zn+2) transport via ABC system (periplasm), EC 3.6.3.5
   ATP [cytosol] + H2O [cytosol] + Zinc [periplasm] -> ADP [cytosol] + H+ [cytosol] + Phosphate [cytosol] + Zinc [cytosol]
   Genes: WP_066586468.1 and WP_066586478.1 and WP_078057559.1

33. Zinc (Zn+2) transport out via proton antiport (periplasm)
   Zinc [cytosol] + H+ [periplasm] -> H+ [cytosol] + Zinc [periplasm]
   Genes: WP_066583057.1

Subsystem: Inorganic Ion Transport and Metabolism